Model Exported from COBRA Toolbox (emilpaulitz/PCM): Reactions with no subsystem
Organism: an organism or community that the file does not name
68 reactions and 49 genes.

1. glutathione:NAD+ oxidoreductase (R00094), EC 1.8.1.7
   NAD+ + 2 Glutathione <=> NADH + H+, proton + Glutathione disulfide  (chloroplast)
   Genes: ATTaz_0_3G50150
   Rhea 75699, 75700; KEGG R00094; MetaNetX MNXR100097

2. GTP:pyruvate 2-O-phosphotransferase (R00430), EC 2.7.1.40
   Guanosine diphosphate + Phosphoenolpyruvate + H+, proton => Pyruvate + Guanosine triphosphate  (chloroplast)
   Genes: (ATTaz_0_1G38560 and ATTaz_0_3G32170) or (ATTaz_0_3G32170 and ATTaz_0_5G51610)
   Rhea 30295, 30296; KEGG R00430; MetaNetX MNXR188179

3. pyruvate:[dihydrolipoyllysine-residue acetyltransferase]-lipoyllysine 2-oxidoreductase (decarboxylating, acceptor-acetylating) (R01699), EC 1.2.4.1
   Pyruvate + H+, proton + (R)-N6-lipoyl-L-lysyl-[protein] => CO2, carbon dioxide + (R)-N6-(S8-acetyldihydrolipoyl)-L-lysine residue  (chloroplast)
   Genes: ATTaz_0_1G10090 or ATTaz_0_1G36440 or ATTaz_0_2G33570
   KEGG R01699; MetaNetX MNXR107129

4. formate:NADP+ oxidoreductase (R00134), EC 1.17.1.10
   NADP+ + Formate <=> NADPH + CO2, carbon dioxide  (chloroplast)
   Rhea 12000, 12001; KEGG R00134; MetaNetX MNXR106403
   Note: Evidence and GPR from Uniprot or BRENDA

5. 2-Acetolactate pyruvate-lyase (carboxylating) (R03050), EC 2.2.1.6
   ThPP, Thiamine pyrophosphate + 2-Acetolactate <=> Pyruvate + 2-(alpha-Hydroxyethyl)thiamine diphosphate  (chloroplast)
   Genes: ATTaz_0_3G44210
   Rhea 24805, 24806; KEGG R03050; MetaNetX MNXR190694

6. D-alanine:2-oxoglutarate aminotransferase (R01148), EC 2.6.1.21
   alpha-Ketoglutarate, 2-Oxoglutarate + H+, proton + D-Alanine <=> Pyruvate + D-Glutamate  (chloroplast)
   Genes: At5g57850
   Rhea 15869, 15870; KEGG R01148; MetaNetX MNXR95696
   Note: Imported from aragem model, gpr from Uniprot

7. glutamate racemase (R00260), EC 5.1.1.3
   Glutamate + H+, proton <=> D-Glutamate  (chloroplast)
   Rhea 12813, 12814; KEGG R00260; MetaNetX MNXR100288
   Note: Evidence exists only for production of D-glutamate, so there must be some way to get rid of it

8. (S)-2-Aceto-2-hydroxybutanoate pyruvate-lyase (carboxylating) (R04673), EC 2.2.1.6
   H+, proton + 2-Oxobutanoate + 2-(alpha-Hydroxyethyl)thiamine diphosphate <=> ThPP, Thiamine pyrophosphate + (S)-2-Aceto-2-hydroxybutanoate  (chloroplast)
   Genes: ATTaz_0_3G44210
   Rhea 33691, 33692; KEGG R04673; MetaNetX MNXR151559

9. CTP:pyruvate 2-O-phosphotransferase (R00572), EC 2.7.1.40
   Phosphoenolpyruvate + H+, proton + CDP => Pyruvate + Cytidine triphosphate  (chloroplast)
   Genes: (ATTaz_0_1G38560 and ATTaz_0_3G32170) or (ATTaz_0_3G32170 and ATTaz_0_5G51610)
   Rhea 56952, 56953; KEGG R00572; MetaNetX MNXR188730

10. CTP:D-fructose-6-phosphate 1-phosphotransferase (R00767), EC 2.7.1.11
   Cytidine triphosphate + H+, proton + D-Fructose 6-phosphate => CDP + Fructose 1,6-bisphosphate  (chloroplast)
   Genes: ATTaz_0_2G22220 or ATTaz_0_5G60010
   KEGG R00767; MetaNetX MNXR173114

11. UTP:pyruvate 2-O-phosphotransferase (R00659), EC 2.7.1.40
   Uridine diphosphate + Phosphoenolpyruvate + H+, proton => Pyruvate + Uridine triphosphate  (chloroplast)
   Genes: (ATTaz_0_1G38560 and ATTaz_0_3G32170) or (ATTaz_0_3G32170 and ATTaz_0_5G51610)
   Rhea 56948, 56949; KEGG R00659; MetaNetX MNXR188728

12. UTP:D-fructose-6-phosphate 1-phosphotransferase (R00769), EC 2.7.1.11
   Uridine triphosphate + H+, proton + D-Fructose 6-phosphate => Uridine diphosphate + Fructose 1,6-bisphosphate  (chloroplast)
   Genes: ATTaz_0_2G22220 or ATTaz_0_5G60010
   KEGG R00769; MetaNetX MNXR173115

13. ITP:pyruvate 2-O-phosphotransferase (R00724), EC 2.7.1.40
   Phosphoenolpyruvate + 2 H+, proton + IDP => Pyruvate + ITP  (chloroplast)
   Genes: (ATTaz_0_1G38560 and ATTaz_0_3G32170) or (ATTaz_0_3G32170 and ATTaz_0_5G51610)
   Rhea 56956, 56957; KEGG R00724; MetaNetX MNXR189836

14. ITP:D-fructose-6-phosphate 1-phosphotransferase (R00770), EC 2.7.1.11
   ITP + D-Fructose 6-phosphate => IDP + Fructose 1,6-bisphosphate  (chloroplast)
   Genes: ATTaz_0_2G22220 or ATTaz_0_5G60010
   KEGG R00770; MetaNetX MNXR173116

15. dATP:pyruvate 2-O-phosphotransferase (R01138), EC 2.7.1.40
   Phosphoenolpyruvate + H+, proton + dADP => Pyruvate + dATP  (chloroplast)
   Genes: (ATTaz_0_1G38560 and ATTaz_0_3G32170) or (ATTaz_0_3G32170 and ATTaz_0_5G51610)
   Rhea 30727, 30728; KEGG R01138; MetaNetX MNXR97145

16. beta-D-Glucose 6-phosphate ketol-isomerase (R03321), EC 5.3.1.9
   2 H+, proton + beta-D-glucose 6-phosphate <=> D-Fructose 6-phosphate  (chloroplast)
   Genes: ATTaz_0_4G31700
   KEGG R03321; MetaNetX MNXR191976

17. L-glutamate:ferredoxin oxidoreductase (deaminating) (R10086), EC 1.4.7.1
   Ammonia + alpha-Ketoglutarate, 2-Oxoglutarate + 2 H+, proton + 2 Reduced ferredoxin => H2O, water + Glutamate + 2 Oxidized ferredoxin  (chloroplast)
   Genes: ATTaz_0_2G40130 or ATTaz_0_5G13060 or ATTaz_0_5G52130
   KEGG R10086; MetaNetX MNXR113463

18. adenosine-3',5'-bisphosphate 3'-phosphohydrolase (R00188), EC 3.1.3.7, 3.1.3.97
   H2O, water + Adenosine 3',5'-bisphosphate => Orthophosphate + Adenosine 5-monophosphate  (chloroplast)
   Rhea 10040, 10041; KEGG R00188; MetaNetX MNXR190736
   Note: Imported from aragem model, gpr from Uniprot

19. AMP,sulfite:thioredoxin-disulfide oxidoreductase (adenosine-5'-phosphosulfate-forming) (R07176), EC 1.8.4.10
   Adenosine 5-monophosphate + 2 H+, proton + Sulfite + Thioredoxin disulfide => Adenosine 5-phosphosulfate + Thioredoxin  (chloroplast)
   KEGG R07176; MetaNetX MNXR153000
   Note: Evidence and GPR from Uniprot or BRENDA

20. O3-acetyl-L-serine:thiosulfate 2-amino-2-carboxyethyltransferase (reducing, L-cysteine-forming); (R04859), EC 2.5.1.47
   O-Acetyl-L-serine + Thiosulfate + Thioredoxin <=> Acetate + 2 H+, proton + Sulfite + Cysteine + Thioredoxin disulfide  (chloroplast)
   Genes: At2g43750
   KEGG R04859; MetaNetX MNXR152928

21. tRNA (N6-dimethylallyladenosine):sulfur-donor,S-adenosyl-L-methionine C2-methylthiotransferase (R10645), EC 2.8.4.3
   NADPH + 2 S-Adenosylmethionine + tRNA containing 6-isopentenyladenosine + Sulfur donor <=> NADP+ + Adenosylhomocysteine + L-Methionine + H+, proton + 5'-Deoxyadenosine + 2-Methylthio-N6-dimethylallyladenine in tRNA  (chloroplast)
   Genes: ATTaz_0_4G43460
   KEGG R10645; MetaNetX MNXR113966

22. R10646, EC 2.8.4.3
   NADPH + S-Adenosylmethionine + tRNA containing 6-isopentenyladenosine + Sulfur donor <=> NADP+ + L-Methionine + 5'-Deoxyadenosine + 2-Thio-N6-dimethylallyladenine in tRNA  (chloroplast)
   Genes: ATTaz_0_4G43460
   KEGG R10646; MetaNetX MNXR113967

23. R10647, EC 2.8.4.3
   S-Adenosylmethionine + 2-Thio-N6-dimethylallyladenine in tRNA <=> Adenosylhomocysteine + H+, proton + 2-Methylthio-N6-dimethylallyladenine in tRNA  (chloroplast)
   Genes: ATTaz_0_4G43460
   KEGG R10647; MetaNetX MNXR113968

24. ATP:HCO3- phosphotransferase (R10948), EC 6.3.5.5
   Adenosine 5-triphosphate + 2 H+, proton + Bicarbonate => Adenosine 5-diphosphate + Carboxyphosphate  (chloroplast)
   Genes: ATTaz_0_1G36220 or ATTaz_0_3G36810
   Rhea 46744, 46745; KEGG R10948; MetaNetX MNXR114256

25. ADP-glucose:D-fructose 2-alpha-D-glucosyltransferase (R08676), EC 2.4.1.13
   Adenosine 5-diphosphate + H+, proton + Sucrose <=> ADP-Glucose + D-Fructose  (chloroplast)
   Genes: At5g49190
   Rhea 55080, 55081; KEGG R08676; MetaNetX MNXR150379
   Note: Evidence and GPR from Uniprot or BRENDA

26. ADP:D-ribose-5-phosphate adenylyltransferase (R01052), EC 2.7.7.35
   Adenosine 5-diphosphate + 3 H+, proton + D-Ribose 5-phosphate => Orthophosphate + ADP-ribose  (chloroplast)
   Rhea 14529, 14530; KEGG R01052; MetaNetX MNXR152047
   Note: Evidence and GPR from Uniprot or BRENDA

27. R10949, EC 6.3.5.5
   Ammonia + Carboxyphosphate => Orthophosphate + 3 H+, proton + Carbamate  (chloroplast)
   Genes: ATTaz_0_1G36220 or ATTaz_0_3G36810
   Rhea 46748, 46749; KEGG R10949; MetaNetX MNXR114257

28. adomet-dependent methyltransferase (aMetMethTr), EC 2.1.1.-
   S-Adenosylmethionine + Tetrahydropteroyltri-L-glutamate <=> Adenosylhomocysteine + H+, proton + 5-Methyltetrahydropteroyltri-L-glutamate  (chloroplast)
   Note: see doi.org/10.1074/jbc.M313250200

29. dGTP:pyruvate 2-O-phosphotransferase (R01858), EC 2.7.1.40
   Phosphoenolpyruvate + 2 H+, proton + dGDP => Pyruvate + dGTP  (chloroplast)
   Genes: (At1g32440 and At3g22960) or (At3g22960 and At5g52920)
   Rhea 30791, 30792; KEGG R01858; MetaNetX MNXR95613

30. ATP:adenylylsulfate 3'-phosphotransferase (R04928), EC 2.7.1.25
   Adenosine 5-triphosphate + H+, proton + Adenylyl selenate => Adenosine 5-diphosphate + 3'-Phosphoadenylyl selenate  (chloroplast)
   Genes: At2g14750 or At4g39940 or At5g67520
   KEGG R04928; MetaNetX MNXR190609
   Note: Imported from aragem model, gpr from Uniprot

31. rxn11637 (R04940)
   NADPH + 3'-Phosphoadenylyl selenate => NADP+ + 5 H+, proton + Selenite + Adenosine 3',5'-bisphosphate  (chloroplast)
   KEGG R04940; MetaNetX MNXR109237
   Note: Evidence and GPR from Uniprot or BRENDA

32. NADPH:oxidized-thioredoxin oxidoreductase (R02016), EC 1.8.1.9
   NADPH + H+, proton + Thioredoxin disulfide => NADP+ + Thioredoxin  (chloroplast)
   Genes: At2g41680
   KEGG R02016; MetaNetX MNXR146527

33. R12690, EC 2.8.1.2
   [Protein]-S-sulfanyl-L-cysteine + Thioredoxin => H+, proton + Hydrosulfide + [Protein]-L-cysteine + Thioredoxin disulfide  (chloroplast)
   KEGG R12690; MetaNetX MNXR192772
   Note: Evidence and GPR from Uniprot or BRENDA

34. R11227, EC 1.14.15.17
   O2, oxygen + 2 H+, proton + 2 Reduced ferredoxin + Pheophorbide a => H2O, water + 2 Oxidized ferredoxin + Epoxypheophorbide a  (chloroplast)
   Genes: At3g44880
   KEGG R11227; MetaNetX MNXR151037
   Note: Imported from aragem model, gpr from Uniprot

35. L-histidinol:NAD+ oxidoreductase (R01158), EC 1.1.1.23
   H2O, water + 2 NAD+ + L-histidinol => 2 NADH + 2 H+, proton + L-Histidine  (chloroplast)
   Genes: At5g63890
   Rhea 20641, 20642; KEGG R01158; MetaNetX MNXR100587
   Note: Imported from aragem model, gpr from Uniprot

36. ferredoxin:thioredoxin disulfide oxidoreductase (R09502), EC 1.8.7.2
   2 H+, proton + 2 Reduced ferredoxin + Thioredoxin disulfide => 2 Oxidized ferredoxin + Thioredoxin  (chloroplast)
   Genes: At2g04700
   KEGG R09502; MetaNetX MNXR153626

37. magnesium-protoporphyrin-IX 13-monomethyl ester,NADPH:oxygen oxidoreductase (hydroxylating) (R10068), EC 1.14.13.81
   3 NADPH + 3 O2, oxygen + 2 H+, proton + Magnesium protoporphyrin monomethyl ester => 5 H2O, water + 3 NADP+ + Divinylprotochlorophyllide  (chloroplast)
   Genes: At3g56940
   KEGG R10068; MetaNetX MNXR151216
   Note: Imported from aragem model, gpr from Uniprot

38. rxn03005 (R04326), EC 2.1.2.2
   H2O, water + 5,10-Methenyltetrahydrofolate + 5-phosphoribosylglycineamide => 2 H+, proton + 5,6,7,8-Tetrahydrofolate + 5-phosphoribosyl-formylglycinamide  (chloroplast)
   Genes: At1g31220
   Rhea 31131, 31132; KEGG R04326; MetaNetX MNXR166698
   Note: Imported from aragem model, gpr from Uniprot

39. NADH:quinone oxidoreductase (R07358), EC 1.6.5.2, 1.6.5.9
   NADH + H+, proton + Quinone => NAD+ + Hydroquinone  (chloroplast)
   KEGG R07358; MetaNetX MNXR111019
   Note: Evidence and GPR from Uniprot or BRENDA

40. Alternative NAD(P)H-ubiquinone oxidoreductase (AOX4_quin_h)
   O2, oxygen + 2 Hydroquinone => 2 H2O, water + 2 Quinone  (chloroplast)
   Genes: At4g22260

41. sucrose alpha-glucohydrolase (R00802), EC 3.2.1.20, 3.2.1.26, 3.2.1.48
   H2O, water + Sucrose => alpha-D-Glucose + D-Fructose  (chloroplast)
   Genes: At5g22510
   Rhea 33795, 33796; KEGG R00802; MetaNetX MNXR146364
   Note: Imported from aragem model, gpr from Uniprot

42. cyanoglycoside glucohydrolase (R04949), EC 3.2.1.21
   H2O, water + Cyanoglycoside => Glucose + Cyanohydrin  (chloroplast)
   KEGG R04949; MetaNetX MNXR149042
   Note: Imported from aragem model, gpr from Uniprot

43. UDPglucose:(S)-4-hydroxymandelonitrile beta-D-glucosyltransferase (R04948), EC 2.4.1.178, 2.4.1.63, 2.4.1.85
   UDP-Glucose + Cyanohydrin => Uridine diphosphate + H+, proton + Cyanoglycoside  (chloroplast)
   KEGG R04948; MetaNetX MNXR152403
   Note: Imported from aragem model, gpr from Uniprot

44. NADPH:quinone oxidoreductase (R07359), EC 1.6.5.10, 1.6.5.2
   NADPH + H+, proton + Quinone => NADP+ + Hydroquinone  (chloroplast)
   KEGG R07359; MetaNetX MNXR111020
   Note: Evidence and GPR from Uniprot or BRENDA

45. dimethylallyl-diphosphate:isopentenyl-diphosphate dimethylallylcistransferase (R01659), EC 2.5.1.142, 2.5.1.28, 2.5.1.92
   3 H+, proton + [PR0101] Isopentenyl_diphosphate + Dimethylallyl_diphosphate => Diphosphate, Pyrophosphate + Neryl diphosphate  (chloroplast)
   Rhea 11328, 11329; KEGG R01659; MetaNetX MNXR107110
   Note: Evidence and GPR from Uniprot or BRENDA

46. rxn12008 (R05611), EC 2.5.1.-
   Diphosphate, Pyrophosphate + all-trans-Octaprenyl diphosphate => [PR0101] Isopentenyl_diphosphate + all-trans-Heptaprenyl diphosphate  (chloroplast)
   Genes: At1g22940 or At1g78510 or At2g18620 or At3g14510 or At3g14530 or At3g14550 or At3g29430 or At3g32040 or At4g36810
   KEGG R05611; MetaNetX MNXR109713
   Note: Imported from aragem model, gpr from Uniprot

47. (E)-octaprenyl-diphosphate:isopentenyl-diphosphate octaprenyltranstransferase (R07267), EC 2.5.1.-
   [PR0101] Isopentenyl_diphosphate + all-trans-Octaprenyl diphosphate => Diphosphate, Pyrophosphate + all-trans-Nonaprenyl diphosphate  (chloroplast)
   Genes: At1g22940 or At1g78510 or At2g18620 or At3g14510 or At3g14530 or At3g14550 or At3g29430 or At3g32040 or At4g36810
   KEGG R07267; MetaNetX MNXR110950
   Note: Imported from aragem model, gpr from Uniprot

48. R12638, EC 2.5.1.142, 2.5.1.92
   [PR0101] Isopentenyl_diphosphate + Neryl diphosphate <=> Diphosphate, Pyrophosphate + 2-cis,6-cis-Farnesyl diphosphate  (chloroplast)
   Rhea 64572, 64573; KEGG R12638; MetaNetX MNXR117266

49. R12639, EC 2.5.1.142
   [PR0101] Isopentenyl_diphosphate + 2-cis,6-cis-Farnesyl diphosphate <=> Diphosphate, Pyrophosphate + Nerylneryl diphosphate  (chloroplast)
   Rhea 64580, 64581; KEGG R12639; MetaNetX MNXR194295

50. PPTT (R05613), EC 2.5.1.-
   [PR0101] Isopentenyl_diphosphate + all-trans-Pentaprenyl diphosphate => Diphosphate, Pyrophosphate + all-trans-Hexaprenyl diphosphate  (chloroplast)
   Genes: At1g22940 or At1g78510 or At2g18620 or At3g14510 or At3g14530 or At3g14550 or At3g29430 or At3g32040 or At4g36810
   KEGG R05613; MetaNetX MNXR146117
   Note: Imported from aragem model, gpr from Uniprot

51. trans-hexaprenyltranstransferase (R05612), EC 2.5.1.-
   [PR0101] Isopentenyl_diphosphate + all-trans-Hexaprenyl diphosphate => Diphosphate, Pyrophosphate + all-trans-Heptaprenyl diphosphate  (chloroplast)
   Genes: At1g22940 or At1g78510 or At2g18620 or At3g14510 or At3g14530 or At3g14550 or At3g29430 or At3g32040 or At4g36810
   KEGG R05612; MetaNetX MNXR145196
   Note: Imported from aragem model, gpr from Uniprot

52. (E)-heptaprenyl-diphosphate:isopentenyl-diphosphate heptaprenyltranstransferase (hepta2octaPP_h)
   [PR0101] Isopentenyl_diphosphate + all-trans-Heptaprenyl diphosphate => Diphosphate, Pyrophosphate + all-trans-Octaprenyl diphosphate  (chloroplast)
   Genes: At1g22940 or At1g78510 or At2g18620 or At3g14510 or At3g14530 or At3g14550 or At3g29430 or At3g32040 or At4g36810

53. L-glutamine:phenylpyruvate aminotransferase (R01375), EC 2.6.1.64
   Glutamine + H+, proton + Phenylpyruvate <=> Phenylalanine + 2-Oxoglutaramate  (chloroplast)
   Rhea 17593, 17594; KEGG R01375; MetaNetX MNXR125927
   Note: Evidence and GPR from Uniprot or BRENDA

54. FADH2:NAD+ oxidoreductase (R09748), EC 1.5.1.36, 1.5.1.37, 1.5.1.45
   NAD+ + FADH2 <=> NADH + H+, proton + FAD; Flavin adenine dinucleotide  (chloroplast)
   Rhea 30147, 30148; KEGG R09748; MetaNetX MNXR192650
   Note: Added for modeling purpose. Some way of activating FAD must be present

55. spontaneous NADH damaging; MNXR117736 (NADH_dmg_h)
   H2O, water + NADH + 2 H+, proton => (6S)-6beta-Hydroxy-1,4,5,6-tetrahydronicotinamide-adenine dinucleotide  (chloroplast)

56. guanosine 3'-diphosphate 5'-triphosphate 5'-phosphohydrolase (R03409), EC 3.6.1.11, 3.6.1.40
   H2O, water + Guanosine 3'-diphosphate 5'-triphosphate <=> Orthophosphate + H+, proton + Guanosine 3',5'-bis(diphosphate)  (chloroplast)
   Rhea 13073, 13074; KEGG R03409; MetaNetX MNXR100099
   Note: GPR unknown but connects pppGpp and ppGpp, and for both there is evidence in the chloroplast

57. D-alanine:oxygen oxidoreductase (deaminating) (R05861), EC 1.4.3.19, 1.4.3.3
   H2O, water + O2, oxygen + D-Alanine => Ammonia + Pyruvate + Hydrogen peroxide  (chloroplast)
   Rhea 22688, 22689; KEGG R05861; MetaNetX MNXR97134
   Note: Evidence and GPR from Uniprot or BRENDA

58. spontaneous NADPH damaging; MNXR159750 (NADPH_dmg_h)
   H2O, water + NADPH => (6S)-6beta-Hydroxy-1,4,5,6-tetrahydronicotinamide-adenine dinucleotide phosphate  (chloroplast)

59. L-cysteine:sulfur-acceptor sulfurtransferase (R11528), EC 2.8.1.7
   Cysteine + [Protein]-L-cysteine <=> L-Alanine + [Protein]-S-sulfanyl-L-cysteine  (chloroplast)
   Genes: ATTaz_0_1G17260
   KEGG R11528; MetaNetX MNXR114822

60. [enzyme]-S-sulfanylcysteine:sulfur-acceptor sulfurtransferase (R11529), EC 2.8.1.7
   [Protein]-L-cysteine + [Enzyme]-S-sulfanylcysteine <=> [Enzyme]-cysteine + [Protein]-S-sulfanyl-L-cysteine  (chloroplast)
   Genes: ATTaz_0_1G17260
   KEGG R11529

61. R12689, EC 2.8.1.2
   Mercaptopyruvate + [Protein]-L-cysteine => Pyruvate + H+, proton + [Protein]-S-sulfanyl-L-cysteine  (chloroplast)
   KEGG R12689; MetaNetX MNXR192771
   Note: Evidence and GPR from Uniprot or BRENDA

62. ATP:Sedoheptulose 7-phosphate 1-phosphotransferase (R01843), EC 2.7.1.11
   Adenosine 5-triphosphate + Sedoheptulose 7-phosphate => Adenosine 5-diphosphate + H+, proton + Sedoheptulose 1,7-bisphosphate  (chloroplast)
   Genes: ATTaz_0_2G22220 or ATTaz_0_5G60010
   Rhea 31443, 31444; KEGG R01843; MetaNetX MNXR145949

63. geranylgeranyl-diphosphate:geranylgeranyl-diphosphate geranylgeranyltransferase (R07916), EC 2.5.1.32
   2 Geranylgeranyl_diphosphate => 2 Diphosphate, Pyrophosphate + all-trans-Phytoene  (chloroplast)
   Genes: At5g17230
   KEGG R07916; MetaNetX MNXR146167
   Note: Imported from aragem model, gpr from Uniprot

64. violaxanthin:ascorbate oxidoreductase (R10055), EC 1.23.5.1
   2 Ascorbate + Violaxanthin => 2 H2O, water + 2 Dehydroascorbate + Zeaxanthin  (chloroplast)
   Genes: At1g08550
   KEGG R10055; MetaNetX MNXR191878
   Note: Imported from aragem model, gpr from Uniprot

65. Fe2+:NAD+ oxidoreductase; (R00092), EC 1.16.1.7
   NADH + 2 Fe3+ => NAD+ + H+, proton + 2 Fe2+  (chloroplast)
   Genes: At5g49740
   KEGG R00092; MetaNetX MNXR106384
   Note: Imported from aragem model, gpr from Uniprot

66. R07510, EC 1.14.99.-
   15-cis-Phytoene + 2 Plastoquinone-9 => 9,9'-dicis-zeta-Carotene + 2 Plastoquinol-9  (chloroplast)
   Genes: At3g63520 or At4g19170
   KEGG R07510; MetaNetX MNXR111131
   Note: Imported from aragem model, gpr from Uniprot; Modified to account for stoichiometry; Mechanism unknown

67. valine:(S)-3-methyl-2-oxopentanoate aminotransferase (R02200), EC 2.6.1.32
   L-Valine + (S)-3-Methyl-2-oxopentanoic acid => H+, proton + 3-Methyl-2-oxobutanoate + L-Isoleucine  (chloroplast)
   Rhea 11468, 11469; KEGG R02200; MetaNetX MNXR107369
   Note: Evidence and GPR from Uniprot or BRENDA

68. 2-acetolactate methylmutase (R03052), EC 5.4.99.3
   2-Acetolactate => 3-Hydroxy-3-methyl-2-oxobutanoic acid  (chloroplast)
   Rhea 16361, 16362; MetaNetX MNXR188297
   Note: Evidence and GPR from Uniprot or BRENDA